# Cardiolipin Biosynthesis CL(13:0/i-13:0/18:0/20:0) (SMP0197077)

Organism: Homo sapiens
Category: Metabolite Pathway / Metabolic

## Description
Cardiolipin (CL) is an important component of the inner mitochondrial membrane where it constitutes about 20% of the total lipid composition. It is essential for the optimal function of numerous enzymes that are involved in mitochondrial energy metabolism (Wikipedia). Cardiolipin biosynthesis occurs mainly in the mitochondria, but there also exists an alternative synthesis route for CDP-diacylglycerol that takes place in the endoplasmic reticulum. This second route may supplement this pathway. All membrane-localized enzymes are coloured dark green in the image. First, dihydroxyacetone phosphate (or glycerone phosphate) from glycolysis is used by the cytosolic enzyme glycerol-3-phosphate dehydrogenase [NAD(+)] to synthesize sn-glycerol 3-phosphate. Second, the mitochondrial outer membrane enzyme glycerol-3-phosphate acyltransferase esterifies an acyl-group to the sn-1 position of sn-glycerol 3-phosphate to form 1-acyl-sn-glycerol 3-phosphate (lysophosphatidic acid or LPA). Third, the enzyme 1-acyl-sn-glycerol-3-phosphate acyltransferase converts LPA into phosphatidic acid (PA or 1,2-diacyl-sn-glycerol 3-phosphate) by esterifying an acyl-group to the sn-2 position of the glycerol backbone. PA is then transferred to the inner mitochondrial membrane to continue cardiolipin synthesis. Fourth, magnesium-dependent phosphatidate cytidylyltransferase catalyzes the conversion of PA into CDP-diacylglycerol. Fifth, CDP-diacylglycerol--glycerol-3-phosphate 3-phosphatidyltransferase synthesizes phosphatidylglycerophosphate (PGP). Sixth, phosphatidylglycerophosphatase and protein-tyrosine phosphatase dephosphorylates PGP to form phosphatidylglycerol (PG). Last, cardiolipin synthase catalyzes the synthesis of cardiolipin by transferring a phosphatidyl group from a second CDP-diacylglycerol to PG. It requires a divalent metal cation cofactor.

## Reactions among these elements
1. Dihydroxyacetone phosphate + NADH => Glycerol 3-phosphate + NAD; enzyme: Glycerol-3-phosphate dehydrogenase [NAD(+)], cytoplasmic (GPD1)

## Proteins
Glycerol-3-phosphate dehydrogenase [NAD(+)], cytoplasmic (GPD1, P21695); 1-Acyl-sn-glycerol-3-phosphate acyltransferase epsilon (AGPAT5, Q9NUQ2); Phosphatidate cytidylyltransferase 2 (CDS2, O95674); CDP-diacylglycerol--glycerol-3-phosphate 3-phosphatidyltransferase, mitochondrial (PGS1, Q32NB8); Phosphatidylglycerophosphatase and protein-tyrosine phosphatase 1 (PTPMT1, Q8WUK0); Cardiolipin synthase (CRLS1, Q9UJA2); Glycerol-3-phosphate acyltransferase

## Genes in the diagram
GPAM

## Metabolites
CDP-DG(18:0/20:0); Coenzyme A; Cytidine monophosphate; Cytidine triphosphate; Dihydroxyacetone phosphate; Glycerol 3-phosphate; Hydrogen Ion; Isotridecanoyl-CoA; NAD; NADH; PG(16:0/16:0); Phosphate; Pyrophosphate; Tridecanoyl-CoA; Water

## References
PMID 16678169, PMID 21173190, PMID 22409430, PMID 16460752, PMID 24549054, PMID 7772607, PMID 14702039, PMID 17974005